SRR9205582.asm1 (Gibbons-Lab/2021_microbiome_course_data): Cofactor and Prosthetic Group Metabolism
Organism: an organism or community that the file does not name
20 reactions and 18 genes.
The model file names no subsystems; reactions are grouped by the subsystem or pathway that their identifiers have in BiGG, VMH, KEGG or MetaCyc, so a group may be only a fragment of its pathway.

- 2-Amino-4-hydroxy-6-(erythro-1,2,3-trihydroxypropyl)dihydropteridine triphosphate + 3 H2O => Dihydroneopterin + 2 H+ + 3 Phosphate in the cytosol. Alkaline phosphatase (Dihydroneopterin), encoded by k141_126_112.
- H2O + Thiamin => 4-Amino-5-hydroxymethyl-2-methylpyrimidine + 4-Methyl-5-(2-hydroxyethyl)-thiazole + H+ in the cytosol. Aminopyrimidine aminohydrolase, no gene assigned.
- 4-Methyl-5-(2-hydroxyethyl)-thiazole + ATP => 4-Methyl-5-(2-phosphoethyl)-thiazole + ADP + H+ in the cytosol. Hydroxyethylthiazole kinase, encoded by k141_707_226.
- GTP + 3 H2O => 2 5 Diamino 6 hydroxy 4 5 phosphoribosylamino pyrimidine + Formate + 2 H+ + Diphosphate in the cytosol. GTP cyclohydrolase II, encoded by k141_814_173.
- 6-hydroxymethyl dihydropterin + ATP => 6-hydroxymethyl-dihydropterin pyrophosphate + AMP + H+ in the cytosol. 6-hydroxymethyl-dihydropterin pyrophosphokinase, no gene assigned.
- Beta-Alanine + ATP + (R)-Pantoate => AMP + (R)-Pantothenate + Diphosphate + H+ in the cytosol. Pantothenate synthase, encoded by k141_814_191.
- D-4'-Phosphopantothenate + CTP + L-Cysteine => N-((R)-4-Phosphopantothenoyl)-L-cysteine + CMP + Diphosphate + H+ in the cytosol. Phosphopantothenate-cysteine ligase, encoded by k141_814_122.
- ATP + Pyridoxal => ADP + Pyridoxal 5'-phosphate + H+ in the cytosol. Pyridoxal kinase, encoded by k141_1485_44.
- ATP + Riboflavin C17H20N4O6 => ADP + FMN C17H19N4O9P + H+ in the cytosol. Riboflavin kinase, encoded by k141_619_177.
- ATP + FMN C17H19N4O9P + H+ => FAD + Diphosphate in the cytosol. FMN adenylyltransferase, encoded by k141_619_177.
- Fe2+ + Staphyloferrin A <=> Iron bound extracellular staphyloferrin A in the extracellular space. Staphyloferrin A Mediated Iron Acquisition, encoded by k141_707_145.
- Fe2+ + Staphyloferrin B <=> Iron bound extracellular staphyloferrin B in the extracellular space. Staphyloferrin B Mediated Iron Acquisition, encoded by k141_707_145.
- 2 Superoxide anion + 2 H+ => Hydrogen peroxide + O2 in the cytosol. Superoxide dismutase, encoded by k141_1558_131.
- ATP + CoA + O-Succinylbenzoate => AMP + Diphosphate + O-Succinylbenzoyl-CoA in the cytosol. O-succinylbenzoate-CoA ligase, encoded by k141_1114_13.
- Hydrogen peroxide + Reduced thioredoxin => 2 H2O + Oxidized thioredoxin in the cytosol. Hydrogen peroxide reductase (thioredoxin) (EC 1.11.1.15, 1.11.1.16), encoded by k141_1701_53 or k141_619_120 or (k141_1701_53 and k141_619_120). MetaNetX MNXR104815.
- ATP + L-Cysteine + 1-deoxy-D-xylulose 5-phosphate + L-Tyrosine => 4-Hydroxy-benzyl alcohol + 4-Methyl-5-(2-phosphoethyl)-thiazole + L-Alanine + AMP + CO2 + H2O + Diphosphate + H+ in the cytosol. Thiazole phosphate synthesis, encoded by k141_814_123.
- 2 S-Adenosyl-L-methionine + Uroporphyrinogen III => 2 S-Adenosyl-L-homocysteine + Dihydrosirohydrochlorin + H+ in the cytosol. Uroporphyrinogen methyltransferase, encoded by k141_126_87.
- GcvH N6-(lipoyl)lysine + Glycine + H+ => CO2 + S-Aminomethyldihydrolipoylprotein (gcvH) in the cytosol. Glycine-cleavage complex, encoded by k141_1398_2 and k141_814_147.
- S-Aminomethyldihydrolipoylprotein (gcvH) + 5,6,7,8-Tetrahydrofolate => Dihydrolipolprotein (gcvH) + 5,10-Methylenetetrahydrofolate + Ammonium in the cytosol. Glycine cleavage complex, encoded by k141_1398_2 and k141_814_149.
- Dihydrolipolprotein (gcvH) + NAD+ <=> GcvH N6-(lipoyl)lysine + H+ + NADH in the cytosol. Glycine-cleavage complex, encoded by k141_1398_2 and k141_1558_34.

Genes: k141_126_112, k141_619_177, k141_1398_2, k141_814_147, k141_814_149, k141_1558_34, k141_814_173, k141_707_226, k141_814_191, k141_814_122, k141_1485_44, k141_707_145, k141_1558_131, k141_1114_13, k141_1701_53, k141_619_120, k141_814_123, k141_126_87